One subsystem of AGORA2 Salmonella enterica subsp enterica serovar Montevideo str LQC 10, a genome-scale metabolic model of Salmonella enterica subsp enterica serovar Montevideo str LQC 10, version 2.01: 8 reactions and 20 genes.

reaction | equation | compartment | EC | gene rule | PMID
N-acetylglutamate synthase | Acetyl-CoA + L-glutamate -> N-acetyl-L-glutamate(2-) + CoA + H+ | cytosol | 2.3.1.1 | 749948.3.1688_1.peg | -
Acetylornithine deacetylase, reversible | N(2)-acetyl-L-ornithine + H2O <-> Acetate + Ornithine | cytosol | 3.5.1.14, 3.5.1.16 | 749948.3.2471_10.peg or 749948.3.3306_14.peg or 749948.3.4343_8.peg | -
Glycine Amidinotransferase, Cytosolic | L-arginine + Glycine <-> guanidinoacetic acid + Ornithine | cytosol | 2.1.4.1 | SEEM010_RS36645 or SEEM010_RS26695 or WP_000130179.1 or SEEM010_RS41825 | -
ornithine carbamoyltransferase | Carbamoyl phosphate + Ornithine <-> L-citrulline + H+ + phosphate | cytosol | 2.1.3.3 | 749948.3.592_21.peg or 749948.3.598_21.peg | -
Ornithine Decarboxylase | H+ + Ornithine -> CO2 + Putrescine | cytosol | 4.1.1.17 | (SEEM010_RS30600 or SEEM010_RS35755 or WP_001292402.1 or WP_000839719.1) or (SEEM010_RS31090 or WP_000056588.1 or SEEM010_RS32205 or WP_000132314.1) | -
Spermidine Synthase | S-Adenosylmethioninamine + Putrescine -> 5-Methylthioadenosine + H+ + Spermidine | cytosol | 2.5.1.16 | SEEM010_RS42535 | -
N-acetyl-g-glutamyl-phosphate reductase | 2-acetamido-5-oxopentanoate + NADP+ + phosphate <-> N-acetyl-L-gamma-glutamyl phosphate(3-) + H+ + NADPH | cytosol | 1.2.1.38 | 749948.3.2855_5.peg | -
L-Glutamate 5-Semialdehyde Dehydratase (Spontaneous) | L-Glutamate 5-semialdehyde -> 1-Pyrroline-5-carboxylate + H2O + H+ | cytosol | - | - | -

Genes: 749948.3.1688_1.peg, 749948.3.2471_10.peg, 749948.3.3306_14.peg, 749948.3.4343_8.peg, 749948.3.2855_5.peg, SEEM010_RS36645, SEEM010_RS26695, WP_000130179.1, SEEM010_RS41825, 749948.3.592_21.peg, 749948.3.598_21.peg, SEEM010_RS30600, SEEM010_RS35755, WP_001292402.1, WP_000839719.1, SEEM010_RS31090, WP_000056588.1, SEEM010_RS32205, WP_000132314.1, SEEM010_RS42535

Subsystem: Urea cycle